One subsystem of AAA027L06 (celawson87/reverseEcology), a genome-scale metabolic model of an organism or community that the file does not name: 12 reactions and 8 genes.
The model file names no subsystems; reactions are grouped by the subsystem or pathway that their identifiers have in BiGG, VMH, KEGG or MetaCyc, so a group may be only a fragment of its pathway.

1. GTP 7,8-8,9-dihydrolase, EC 3.5.4.16
   H2O + GTP → Formamidopyrimidine nucleoside triphosphate  (cytosol)
   Genes: AAA027L06_CDS_151

2. Formamidopyrimidine nucleoside triphosphate 7,8-8,9-dihydrolase, EC 3.5.4.16
   H2O + Formamidopyrimidine nucleoside triphosphate ⇌ Formate + H+ + 2,5-Diaminopyrimidine nucleoside triphosphate  (cytosol)
   Genes: AAA027L06_CDS_151

3. GTP 7,8-8,9-dihydrolase, EC 3.5.4.16
   2,5-Diaminopyrimidine nucleoside triphosphate ⇌ 2,5-Diamino-6-(5'-triphosphoryl-3',4'-trihydroxy-2'-oxopentyl)- amino-4-oxopyrimidine  (cytosol)
   Genes: AAA027L06_CDS_151

4. 2-Amino-4-hydroxy-6-(erythro-1,2,3-trihydroxypropyl), EC 3.5.4.16
   2,5-Diamino-6-(5'-triphosphoryl-3',4'-trihydroxy-2'-oxopentyl)- amino-4-oxopyrimidine → H2O + 7,8-Dihydroneopterin 3'-triphosphate  (cytosol)
   Genes: AAA027L06_CDS_151

5. 2-Amino-4-hydroxy-6-(D-erythro-1,2,3-trihydroxypropyl)-7,8-, EC 4.1.2.25
   Dihydroneopterin ⇌ Glycolaldehyde + 6-hydroxymethyl dihydropterin  (cytosol)
   Genes: AAA027L06_CDS_153

6. 2-Amino-4-hydroxy-6-hydroxymethyl-7,8-dihydropteridine:4-, EC 2.5.1.15
   ABEE + 6-hydroxymethyl dihydropterin ⇌ H2O + Dihydropteroate  (cytosol)
   Genes: AAA027L06_CDS_152

7. 7,8-dihydropteroate:L-glutamate ligase (ADP-forming), EC 6.3.2.12, 6.3.2.17
   ATP + L-Glutamate + Dihydropteroate → ADP + Phosphate + H+ + Dihydrofolate  (cytosol)
   Genes: AAA027L06_CDS_214 and AAA027L06_CDS_214

8. ATP:2-amino-4-hydroxy-6-hydroxymethyl-7,8-dihydropteridine, EC 2.7.6.3
   ATP + 6-hydroxymethyl dihydropterin ⇌ AMP + 2-Amino-4-hydroxy-6-hydroxymethyl-7-8-dihydropteridinediphosphate  (cytosol)
   Genes: AAA027L06_CDS_154

9. 2-Amino-4-hydroxy-6-hydroxymethyl-7,8-dihydropteridine-, EC 2.5.1.15
   ABEE + 2-Amino-4-hydroxy-6-hydroxymethyl-7-8-dihydropteridinediphosphate → PPi + Dihydropteroate  (cytosol)
   Genes: AAA027L06_CDS_152

10. chorismate:L-glutamine aminotransferase, EC 2.6.1.85
   L-Glutamine + Chorismate ⇌ L-Glutamate + ADC  (cytosol)
   Genes: AAA027L06_CDS_1150 or AAA027L06_CDS_444 or AAA027L06_CDS_444

11. Tetrahydrofolate:L-glutamate gamma-ligase (ADP-forming), EC 6.3.2.17
   ATP + L-Glutamate + Tetrahydrofolate → ADP + Phosphate + H+ + THF-L-glutamate  (cytosol)
   Genes: AAA027L06_CDS_214 and AAA027L06_CDS_214

12. 4-amino-4-deoxychorismate pyruvate-lyase, EC 4.1.3.38
   ADC → Pyruvate + H+ + ABEE  (cytosol)
   Genes: AAA027L06_CDS_1151

Subsystem: Folate biosynthesis